Pseudomonas putida KT2440_GCF_000007565.2.seed (wupeng1998/PEAR): Lipopolysaccharide biosynthesis
Organism: Pseudomonas putida KT2440
18 reactions and 16 genes.
The model file names no subsystems; reactions are grouped by the subsystem or pathway that their identifiers have in BiGG, VMH, KEGG or MetaCyc, so a group may be only a fragment of its pathway.

reaction | equation | compartment | EC | gene rule | PMID
rxn02331_c0: phosphoenolpyruvate:D-arabinose-5-phosphate C-(1-carboxyvinyl)transferase (phosphate-hydrolysing, 2-carboxy-2-oxoethyl-forming) | H2O + Phosphoenolpyruvate + D-Arabinose5-phosphate => Phosphate + 3-Deoxy-D-manno-octulosonate8-phosphate | cytosol | 2.5.1.55, 4.1.2.16 | WP_010952843.1 or WP_010952685.1 | -
rxn02404_c0: 3-Deoxy-D-manno-octulosonate-8-phosphate 8-phosphohydrolase | H2O + 3-Deoxy-D-manno-octulosonate8-phosphate => Phosphate + KDO | cytosol | 3.1.3.45 | WP_010952148.1 | -
rxn02405_c0: CTP:3-deoxy-D-manno-octulosonate cytidylyltransferase | CTP + KDO => PPi + H+ + CMP-KDO | cytosol | 2.7.7.38 | WP_010952928.1 | -
rxn03439_c0: CMP-3-deoxy-D-manno-oct-2-ulosonate:(KDO)-lipid IVA 3-deoxy-D-manno-oct-2-ulosonate transferase | CMP-KDO + KDO-lipid IV(A) <=> CMP + H+ + kdo2-lipid iva | cytosol | 2.4.99.13 | WP_010955508.1 | -
rxn06865_c0: Endotoxin Synthesis (lauroyl transferase) | kdo2-lipid iva + Dodecanoyl-ACP => Lauroyl-KDO2-lipid IV(A) + ACP | cytosol | 2.3.1.-, 2.3.1.241 | WP_010951470.1 or WP_010952779.1 | -
rxn06848_c0: Endotoxin Synthesis (myristoyl transferase) | Lauroyl-KDO2-lipid IV(A) + Myristoyl-ACP => kdo2-lipid a + ACP | cytosol | 2.3.1.- | - | -
rxn03182_c0: CMP-3-deoxy-D-manno-oct-2-ulosonate:lipid IVA 3-deoxy-D-manno-oct-2-ulosonate transferase | CMP-KDO + Lipid IV(A) <=> CMP + H+ + KDO-lipid IV(A) | cytosol | 2.4.99.12 | WP_010955508.1 | -
rxn06729_c0: (R)-3-Hydroxytetradecanoly-[acyl-carrier-protein]:UDP-N-acetyl-glucosamine 3-O-(3-hydroxytetradecanoyl)transferase | UDP-N-acetylglucosamine + H+ + HMA => UDP-3-O-(beta-hydroxymyristoyl)-N-acetylglucosamine + ACP | cytosol | 2.3.1.129 | WP_010952681.1 or WP_010952937.1 | -
rxn03146_c0: UDP-3-O-[(3R)-3-hydroxymyristoyl]-N-acetylglucosamine amidohydrolase | H2O + UDP-3-O-(beta-hydroxymyristoyl)-N-acetylglucosamine <=> Acetate + UDP-3-O-(beta-hydroxymyristoyl)-D-glucosamine | cytosol | 3.5.1.108 | WP_003251873.1 | -
rxn06723_c0: (3R)-3-hydroxymyristoyl-[acyl-carrier protein]:UDP-3-O-[(3R)-3-hydroxymyristoyl]-alpha-D-glucosamine N-acetyltransferase | UDP-3-O-(beta-hydroxymyristoyl)-D-glucosamine + HMA => UDP-2,3-bis(3-hydroxytetradecanoyl)glucosamine + ACP | cytosol | 2.3.1.191 | WP_003252312.1 | -
rxn03159_c0: UDP-2,3-bis(3-hydroxytetradecanoyl)glucosamine:2,3-bis-(3-hydroxytetradecanoyl)-alpha-D-glucosaminyl-1-phosphate 2,3-bis(3-hydroxytetradecanoyl)-glucosaminyltransferase | UDP-2,3-bis(3-hydroxytetradecanoyl)glucosamine + Lipid X <=> UDP + Lipid A disaccharide | cytosol | 2.4.1.182 | WP_010952682.1 | -
rxn03181_c0: ATP:2,3,2',3'-tetrakis(3-hydroxytetradecanoyl)-D-glucosaminyl-beta-D-1,6-glucosaminyl-alpha-phosphate 4-O'-phosphotransferase | ATP + Lipid A disaccharide => ADP + H+ + Lipid IV(A) | cytosol | 2.7.1.130 | WP_049586866.1 | -
rxn03130_c0: UDP-2,3-bis[(3R)-3-hydroxymyristoyl]-alpha-D-glucosamine 2,3-bis[(3R)-3-hydroxymyristoyl]-beta-D-glucosaminyl 1-phosphate phosphohydrolase | H2O + UDP-2,3-bis(3-hydroxytetradecanoyl)glucosamine => 2 H+ + UMP + Lipid X | cytosol | 3.6.1.54 | WP_010953804.1 | -
rxn03917_c0: D-glycero-beta-D-manno-heptose-7-phosphate aldose-ketose-isomerase | Sedoheptulose7-phosphate => D-Glycero-D-manno-heptose7-phosphate | cytosol | 5.3.1.28 | - | -
rxn03918_c0: ATP:D-glycero-beta-D-manno-heptose 7-phosphate 1-phosphotransferase | ATP + D-Glycero-D-manno-heptose7-phosphate => ADP + H+ + D-Glycero-D-manno-heptose1-7-bisphosphate | cytosol | 2.7.1.167 | WP_003249449.1 or WP_003249449.1 | -
rxn03919_c0: D-glycero-beta-D-manno-heptose 1,7-bisphosphate 7-phosphohydrolase | H2O + D-Glycero-D-manno-heptose1-7-bisphosphate => Phosphate + D-Glycero-D-manno-heptose1-phosphate | cytosol | 3.1.3.82 | WP_003253129.1 | -
rxn03916_c0: ATP:D-glycero-beta-D-manno-heptose 1-phosphate adenylyltransferase | ATP + D-Glycero-D-manno-heptose1-phosphate => PPi + ADP-D-glycero-D-manno-heptose | cytosol | 2.7.7.70 | WP_003249449.1 or WP_003249449.1 | -
rxn03511_c0: ADP-D-glycero-D-manno-heptose 6-epimerase | ADP-D-glycero-D-manno-heptose => ADP-L-glycero-D-manno-heptose | cytosol | 5.1.3.20 | - | -

Genes: WP_049586866.1, WP_010952843.1, WP_010952685.1, WP_003249449.1, WP_010952148.1, WP_003253129.1, WP_010952682.1, WP_003252312.1, WP_003251873.1, WP_010952928.1, WP_010951470.1, WP_010952779.1, WP_010955508.1, WP_010952681.1, WP_010952937.1, WP_010953804.1